# Hormone signaling - Leishmania sp. Ghana 2012 LV757
KEGG pathway leis04081
Organism: Leishmania sp. Ghana 2012 LV757 (Eukaryotes > Protists > Euglenozoa > Kinetoplasts)
Genes are placed on KEGG's reference pathway by orthology. The organism may not use every step.
Class: Environmental Information Processing > Signaling molecules and interaction

[Interactions and regulation (reference wiring, genes placed by orthology)]
  Key: -> activation, -| inhibition, => induced expression, =| repressed expression, --- binding, -+- dissociation, ..> indirect effect, -/- lost interaction, ... state change.
  3',5'-Cyclic AMP -> GH5_01202

[Genes]
  GH5_05516 (94180887): phosphatidylinositol-4,5-bisphosphate 3-kinase catalytic subunit alpha/beta/delta [K00922; EC 2.7.1.153]
  GH5_01202 (94176810): protein kinase A [K04345; EC 2.7.11.11]
  GH5_00598 (94176236): adiponectin receptor [K07297]
